One subsystem of SRR9220806.asm1 (Gibbons-Lab/2021_microbiome_course_data), a genome-scale metabolic model of an organism or community that the file does not name: 3 reactions and 2 genes.
The model file names no subsystems; reactions are grouped by the subsystem or pathway that their identifiers have in BiGG, VMH, KEGG or MetaCyc, so a group may be only a fragment of its pathway.

reaction | equation | compartment | EC | gene rule | PMID
Phosphoribosylformylglycinamidine synthase | ATP + N2-Formyl-N1-(5-phospho-D-ribosyl)glycinamide + L-Glutamine + H2O -> ADP + 2-(Formamido)-N1-(5-phospho-D-ribosyl)acetamidine + L-Glutamate + 2 H+ + Phosphate | cytosol | 6.3.5.3 | k141_18_537 | -
Phosphoribosylaminoimidazole synthetase | ATP + 2-(Formamido)-N1-(5-phospho-D-ribosyl)acetamidine -> ADP + 5-amino-1-(5-phospho-D-ribosyl)imidazole + H+ + Phosphate | cytosol | 6.3.3.1 | k141_18_541 | -
Uricase | 2 H2O + O2 + Urate -> Allantoin + CO2 + Hydrogen peroxide | cytosol | 1.7.3.3 | - | -

Subsystem: Nucleotides and nucleic acids